Pathway: Lipopolysaccharide biosynthesis - Campylobacter lari RM16712
KEGG pathway clm00540
Organism: Campylobacter lari RM16712 (Prokaryotes > Bacteria > Campylobacterota > Campylobacter)
Projected from a reference pathway through KEGG orthologs, so not all of it need apply to this organism.
Class: Metabolism > Glycan biosynthesis and metabolism

KDO2-lipid A biosynthesis, Raetz pathway, LpxL-LpxM type (module M00060, partly present)
(1) UDP-N-acetyl-alpha-D-glucosamine => UDP-3-O-(3-hydroxytetradecanoyl)-N-acetylglucosamine. (3R)-3-Hydroxytetradecanoyl-[acyl-carrier protein] + UDP-N-acetyl-alpha-D-glucosamine <=> Acyl-carrier protein + UDP-3-O-(3-hydroxytetradecanoyl)-N-acetylglucosamine (R04567, EC 2.3.1.129). Catalysed by UDP-N-acetylglucosamine acyltransferase: lpxA (UPTC16712_1391).
(2) UDP-3-O-(3-hydroxytetradecanoyl)-N-acetylglucosamine => UDP-3-O-(3-hydroxytetradecanoyl)-D-glucosamine. UDP-3-O-(3-hydroxytetradecanoyl)-N-acetylglucosamine + H2O <=> UDP-3-O-(3-hydroxytetradecanoyl)-D-glucosamine + Acetate (R04587, EC 3.5.1.108). Catalysed by UDP-3-O-[3-hydroxymyristoyl] N-acetylglucosamine deacetylase: lpxC (UPTC16712_0222).
(3) UDP-3-O-(3-hydroxytetradecanoyl)-D-glucosamine => UDP-2,3-bis(3-hydroxytetradecanoyl)glucosamine. UDP-3-O-(3-hydroxytetradecanoyl)-D-glucosamine + (3R)-3-Hydroxytetradecanoyl-[acyl-carrier protein] <=> UDP-2,3-bis(3-hydroxytetradecanoyl)glucosamine + Acyl-carrier protein (R04550, EC 2.3.1.191). Catalysed by UDP-3-O-[3-hydroxymyristoyl] glucosamine N-acyltransferase: lpxD (UPTC16712_0829).
(4) UDP-2,3-bis(3-hydroxytetradecanoyl)glucosamine => Lipid X. UDP-2,3-bis(3-hydroxytetradecanoyl)glucosamine + H2O <=> UMP + Lipid X (R04549, EC 3.6.1.54). Catalysed by UDP-2,3-diacylglucosamine hydrolase: lpxH (UPTC16712_1363).
(5) UDP-2,3-bis(3-hydroxytetradecanoyl)glucosamine + Lipid X => Lipid A disaccharide. UDP-2,3-bis(3-hydroxytetradecanoyl)glucosamine + Lipid X <=> UDP + Lipid A disaccharide (R04606, EC 2.4.1.182). Catalysed by lipid-A-disaccharide synthase: lpxB (UPTC16712_1365).
(6) Lipid A disaccharide => 2,3,2'3'-Tetrakis(3-hydroxytetradecanoyl)-D-glucosaminyl-1,6-beta-D-glucosamine 1,4'-bisphosphate. ATP + Lipid A disaccharide <=> ADP + 2,3,2'3'-Tetrakis(3-hydroxytetradecanoyl)-D-glucosaminyl-1,6-beta-D-glucosamine 1,4'-bisphosphate (R04657, EC 2.7.1.130). Catalysed by tetraacyldisaccharide 4'-kinase: lpxK (UPTC16712_0896).
(7) 2,3,2'3'-Tetrakis(3-hydroxytetradecanoyl)-D-glucosaminyl-1,6-beta-D-glucosamine 1,4'-bisphosphate => 3-Deoxy-D-manno-octulosonyl-lipid IV(A). 2,3,2'3'-Tetrakis(3-hydroxytetradecanoyl)-D-glucosaminyl-1,6-beta-D-glucosamine 1,4'-bisphosphate + CMP-3-deoxy-D-manno-octulosonate <=> 3-Deoxy-D-manno-octulosonyl-lipid IV(A) + CMP (R04658, EC 2.4.99.12). Catalysed by 3-deoxy-D-manno-octulosonic-acid transferase: kdtA (UPTC16712_0997).
(8) 3-Deoxy-D-manno-octulosonyl-lipid IV(A) => KDO2-lipid IVA. 3-Deoxy-D-manno-octulosonyl-lipid IV(A) + CMP-3-deoxy-D-manno-octulosonate <=> KDO2-lipid IVA + CMP (R05074, EC 2.4.99.13). Catalysed by 3-deoxy-D-manno-octulosonic-acid transferase: kdtA.
(9) KDO2-lipid IVA => Lauroyl-KDO2-lipid IV(A). Dodecanoyl-[acyl-carrier protein] + KDO2-lipid IVA <=> Lauroyl-KDO2-lipid IV(A) + Acyl-carrier protein (R05146, EC 2.3.1.241). Catalysed by Kdo2-lipid IVA lauroyltransferase/acyltransferase: waaM (UPTC16712_1247).
(10) Lauroyl-KDO2-lipid IV(A) => KDO2-lipid A. Reaction R05075. No gene is listed for this step.

Further reactions
  1-Dephospho-KDO2-lipid A => 1-PEtN-KDO2-lipid A. Phosphatidylethanolamine + 1-Dephospho-KDO2-lipid A <=> Diacylglycerol + 1-PEtN-KDO2-lipid A (R12202, EC 2.7.8.43). Catalysed by lipid A ethanolaminephosphotransferase: eptC (UPTC16712_0055).
  KDO2-lipid A => KDO2-lipid A 1-(2-aminoethyl diphosphate). Phosphatidylethanolamine + KDO2-lipid A <=> Diacylglycerol + KDO2-lipid A 1-(2-aminoethyl diphosphate) (R11555, EC 2.7.8.43). Catalysed by lipid A ethanolaminephosphotransferase: eptC.
  KDO2-lipid A 1-(2-aminoethyl diphosphate) => KDO2-lipid A 1,4'-bis(2-aminoethyl diphosphate). Phosphatidylethanolamine + KDO2-lipid A 1-(2-aminoethyl diphosphate) <=> Diacylglycerol + KDO2-lipid A 1,4'-bis(2-aminoethyl diphosphate) (R11557, EC 2.7.8.43). Catalysed by lipid A ethanolaminephosphotransferase: eptC.
  D-Arabinose 5-phosphate => 3-Deoxy-D-manno-octulosonate 8-phosphate. 3-Deoxy-D-manno-octulosonate 8-phosphate + Orthophosphate <=> Phosphoenolpyruvate + D-Arabinose 5-phosphate + H2O (R03254, EC 2.5.1.55). Catalysed by 2-dehydro-3-deoxyphosphooctonate aldolase (KDO 8-P synthase): kdsA (UPTC16712_0543).
  3-Deoxy-D-manno-octulosonate 8-phosphate => 3-Deoxy-D-manno-octulosonate. 3-Deoxy-D-manno-octulosonate 8-phosphate + H2O <=> 3-Deoxy-D-manno-octulosonate + Orthophosphate (R03350, EC 3.1.3.45). Catalysed by 3-deoxy-D-manno-octulosonate 8-phosphate phosphatase (KDO 8-P phosphatase): kdsC (UPTC16712_0664).
  3-Deoxy-D-manno-octulosonate => CMP-3-deoxy-D-manno-octulosonate. CTP + 3-Deoxy-D-manno-octulosonate <=> Diphosphate + CMP-3-deoxy-D-manno-octulosonate (R03351, EC 2.7.7.38). Catalysed by 3-deoxy-manno-octulosonate cytidylyltransferase (CMP-KDO synthetase): kdsB (UPTC16712_0898).
  Sedoheptulose 7-phosphate <=> D-glycero-beta-D-manno-Heptose 7-phosphate (R05645, EC 5.3.1.28). Catalysed by D-sedoheptulose 7-phosphate isomerase: UPTC16712_0315, gmhA (UPTC16712_0484).
  D-glycero-beta-D-manno-Heptose 7-phosphate => D-glycero-beta-D-manno-Heptose 1,7-bisphosphate. ATP + D-glycero-beta-D-manno-Heptose 7-phosphate <=> ADP + D-glycero-beta-D-manno-Heptose 1,7-bisphosphate (R05646, EC 2.7.1.167). Catalysed by D-beta-D-heptose 7-phosphate kinase / D-beta-D-heptose 1-phosphate adenosyltransferase: waaE (UPTC16712_0483).
  D-glycero-beta-D-manno-Heptose 1,7-bisphosphate => D-glycero-beta-D-manno-Heptose 1-phosphate. D-glycero-beta-D-manno-Heptose 1,7-bisphosphate + H2O <=> D-glycero-beta-D-manno-Heptose 1-phosphate + Orthophosphate (R05647, EC 3.1.3.82). Catalysed by D-glycero-D-manno-heptose 1,7-bisphosphate phosphatase: gmhB (UPTC16712_0481).
  D-glycero-beta-D-manno-Heptose 1-phosphate => ADP-D-glycero-beta-D-manno-heptose. ATP + D-glycero-beta-D-manno-Heptose 1-phosphate <=> Diphosphate + ADP-D-glycero-beta-D-manno-heptose (R05644, EC 2.7.7.70). Catalysed by D-beta-D-heptose 7-phosphate kinase / D-beta-D-heptose 1-phosphate adenosyltransferase: waaE.
  ADP-D-glycero-beta-D-manno-heptose <=> ADP-L-glycero-beta-D-manno-heptose (R05176, EC 5.1.3.20). Catalysed by ADP-L-glycero-D-manno-heptose 6-epimerase: waaD (UPTC16712_0482).
  Sedoheptulose 7-phosphate <=> D-glycero-alpha-D-manno-Heptose 7-phosphate (R09769, EC 5.3.1.28). Catalysed by D-sedoheptulose 7-phosphate isomerase: UPTC16712_0315, gmhA.
  D-glycero-alpha-D-manno-Heptose 7-phosphate => D-glycero-alpha-D-manno-Heptose 1,7-bisphosphate. D-glycero-alpha-D-manno-Heptose 7-phosphate + ATP <=> D-glycero-alpha-D-manno-Heptose 1,7-bisphosphate + ADP (R09770, EC 2.7.1.168). Catalysed by D-glycero-alpha-D-manno-heptose-7-phosphate kinase: UPTC16712_0314.
  D-glycero-alpha-D-manno-Heptose 1,7-bisphosphate => D-glycero-alpha-D-manno-Heptose 1-phosphate. D-glycero-alpha-D-manno-Heptose 1,7-bisphosphate + H2O <=> D-glycero-alpha-D-manno-Heptose 1-phosphate + Orthophosphate (R09771, EC 3.1.3.83). Catalysed by D-glycero-D-manno-heptose 1,7-bisphosphate phosphatase: gmhB.
  Octadecanoyl-[acyl-carrier protein] + H. pylori KDO2-lipid IVA <=> Stearoyl-KDO2-lipid IVA + Acyl-carrier protein (R12193, EC 2.3.1.-). Catalysed by Kdo2-lipid IVA lauroyltransferase/acyltransferase: waaM.
  D-Arabinose 5-phosphate <=> D-Ribulose 5-phosphate (R01530, EC 5.3.1.13). Catalysed by arabinose-5-phosphate isomerase: kpsF (UPTC16712_0304).
  3-Deoxy-D-manno-octulosonyl-lipid IV(A) + CMP-3-deoxy-D-manno-octulosonate <=> Di[3-deoxy-D-manno-octulosonyl]-lipid IV(A) + CMP (R06285, EC 2.4.99.13). Catalysed by 3-deoxy-D-manno-octulosonic-acid transferase: kdtA.
  D-glycero-alpha-D-manno-Heptose 1-phosphate + GTP <=> GDP-D-glycero-alpha-D-manno-heptose + Diphosphate (R09772, EC 2.7.7.71). Catalysed by D-glycero-alpha-D-manno-heptose 1-phosphate guanylyltransferase: UPTC16712_0316.

Other genes on the map
  waaC (UPTC16712_1248): heptosyltransferase I [K02841; EC 2.4.99.23]
  waaF (UPTC16712_1237): heptosyltransferase II [K02843; EC 2.4.99.24]
